A KEGG organism pathway
Organism: Pseudomonas lurida (Prokaryotes > Bacteria > other Gammaproteobacteria > Pseudomonas) (part 1 of 2)
Derived from the reference map by orthology, which does not show that the pathway is active here.

## Reaction sequence 1
1. L-Glutamate => L-Glutamyl-tRNA(Glu). tRNA(Glu) + L-Glutamate + ATP <=> L-Glutamyl-tRNA(Glu) + Diphosphate + AMP (R05578, EC 6.1.1.17). Catalysed by glutamyl-tRNA synthetase: A7318_17860.
2. L-Glutamyl-tRNA(Glu) => (S)-4-Amino-5-oxopentanoate. L-Glutamyl-tRNA(Glu) + NADPH + H+ <=> (S)-4-Amino-5-oxopentanoate + tRNA(Glu) + NADP+ (R04109, EC 1.2.1.70). Catalysed by glutamyl-tRNA reductase: A7318_02840.
3. (S)-4-Amino-5-oxopentanoate => 5-Aminolevulinate. 5-Aminolevulinate <=> (S)-4-Amino-5-oxopentanoate (R02272, EC 5.4.3.8). Catalysed by glutamate-1-semialdehyde 2,1-aminomutase: A7318_24280.
4. 5-Aminolevulinate => Porphobilinogen. 2 5-Aminolevulinate <=> Porphobilinogen + 2 H2O (R00036, EC 4.2.1.24). Catalysed by porphobilinogen synthase: A7318_09565, A7318_26225.
5. Porphobilinogen => Hydroxymethylbilane. 4 Porphobilinogen + H2O <=> Hydroxymethylbilane + 4 Ammonia (R00084, EC 2.5.1.61). Catalysed by hydroxymethylbilane synthase: A7318_26335.
6. Hydroxymethylbilane => Uroporphyrinogen III. Hydroxymethylbilane <=> Uroporphyrinogen III + H2O (R03165, EC 4.2.1.75). Catalysed by uroporphyrinogen-III synthase: A7318_26330.
7. Uroporphyrinogen III => Coproporphyrinogen III. Uroporphyrinogen III <=> Coproporphyrinogen III + 4 CO2 (R03197, EC 4.1.1.37). Catalysed by uroporphyrinogen decarboxylase: A7318_01460.
8. Coproporphyrinogen III => Protoporphyrinogen IX. Coproporphyrinogen III + Oxygen <=> Protoporphyrinogen IX + 2 CO2 + 2 H2O (R03220, EC 1.3.3.3). Catalysed by coproporphyrinogen III oxidase: A7318_27505. Alternatively: Coproporphyrinogen III + 2 S-Adenosyl-L-methionine <=> Protoporphyrinogen IX + 2 CO2 + 2 L-Methionine + 2 5'-Deoxyadenosine (R06895, EC 1.3.98.3). Catalysed by oxygen-independent coproporphyrinogen III oxidase: A7318_19555.
9. Protoporphyrinogen IX => Protoporphyrin. Protoporphyrinogen IX + 3 Acceptor <=> Protoporphyrin + 3 Reduced acceptor (R12605, EC 1.3.99.-). Catalysed by protoporphyrinogen IX oxidase: A7318_24495.
10. Protoporphyrin => Heme. Protoporphyrin + Fe2+ <=> Heme + 2 H+ (R00310, EC 4.98.1.1). Catalysed by protoporphyrin/coproporphyrin ferrochelatase: A7318_02745.

## Reaction sequence 2
1. Cob(II)yrinate a,c diamide => Adenosyl cobyrinate a,c diamide. 2 ATP + 2 Cob(II)yrinate a,c diamide + [Reduced NADPH---hemoprotein reductase] <=> 2 Triphosphate + 2 Adenosyl cobyrinate a,c diamide + [Oxidized NADPH---hemoprotein reductase] (R12184, EC 2.5.1.17). Catalysed by cob(I)alamin adenosyltransferase: A7318_22610; cob(I)alamin adenosyltransferase: A7318_19175.
2. Adenosyl cobyrinate a,c diamide => Adenosyl cobyrinate hexaamide. Adenosyl cobyrinate a,c diamide + 4 L-Glutamine + 4 ATP + 4 H2O <=> Adenosyl cobyrinate hexaamide + 4 L-Glutamate + 4 Orthophosphate + 4 ADP (R05225, EC 6.3.5.10). Catalysed by adenosylcobyric acid synthase: A7318_19150.
3. Adenosyl cobyrinate hexaamide => Adenosyl cobinamide. ATP + Adenosyl cobyrinate hexaamide + (R)-1-Aminopropan-2-ol <=> ADP + Orthophosphate + Adenosyl cobinamide (R07302, EC 6.3.1.10). Catalysed by cobalamin biosynthesis protein CobC: A7318_19155; adenosylcobinamide-phosphate synthase: A7318_19160.
4. Adenosyl cobinamide => Adenosyl cobinamide phosphate. Adenosyl cobinamide + ATP <=> Adenosyl cobinamide phosphate + ADP (R05221, EC 2.7.1.156). Catalysed by adenosylcobinamide kinase / adenosylcobinamide-phosphate guanylyltransferase: A7318_19145. Alternatively: Adenosyl cobinamide + GTP <=> Adenosyl cobinamide phosphate + GDP (R06558, EC 2.7.1.156). Catalysed by adenosylcobinamide kinase / adenosylcobinamide-phosphate guanylyltransferase: A7318_19145.
  Alternative to steps 3-4: Adenosyl cobyrinate hexaamide => Adenosyl cobinamide phosphate. Adenosyl cobyrinate hexaamide + D-1-Aminopropan-2-ol O-phosphate + ATP <=> Adenosyl cobinamide phosphate + ADP + Orthophosphate (R06529, EC 6.3.1.10). Catalysed by cobalamin biosynthesis protein CobC: A7318_19155; adenosylcobinamide-phosphate synthase: A7318_19160.
5. Adenosyl cobinamide phosphate => Adenosine-GDP-cobinamide. Adenosyl cobinamide phosphate + GTP <=> Adenosine-GDP-cobinamide + Diphosphate (R05222, EC 2.7.7.62). Catalysed by adenosylcobinamide kinase / adenosylcobinamide-phosphate guanylyltransferase: A7318_19145.
6. New starting compound: Dimethylbenzimidazole => N1-(5-Phospho-alpha-D-ribosyl)-5,6-dimethylbenzimidazole. Nicotinate D-ribonucleotide + Dimethylbenzimidazole <=> Nicotinate + N1-(5-Phospho-alpha-D-ribosyl)-5,6-dimethylbenzimidazole + H+ (R04148, EC 2.4.2.21). Catalysed by nicotinate-nucleotide--dimethylbenzimidazole phosphoribosyltransferase: A7318_19140.
7. N1-(5-Phospho-alpha-D-ribosyl)-5,6-dimethylbenzimidazole => alpha-Ribazole. N1-(5-Phospho-alpha-D-ribosyl)-5,6-dimethylbenzimidazole + H2O <=> alpha-Ribazole + Orthophosphate (R04594, EC 3.1.3.73). Catalysed by alpha-ribazole phosphatase: A7318_19135.
8. Adenosine-GDP-cobinamide + alpha-Ribazole => Cobamide coenzyme. Cobamide coenzyme + GMP <=> Adenosine-GDP-cobinamide + alpha-Ribazole (R05223, EC 2.7.8.26). Catalysed by adenosylcobinamide-GDP ribazoletransferase: A7318_19130.

## Reaction sequence 3
1. GTP => 2,5-Diamino-6-(5-phospho-D-ribosylamino)pyrimidin-4(3H)-one. GTP + 4 H2O <=> Formate + 2,5-Diamino-6-(5-phospho-D-ribosylamino)pyrimidin-4(3H)-one + 2 Orthophosphate (R00425, EC 3.5.4.25). Catalysed by GTP cyclohydrolase II: A7318_23950; 3,4-dihydroxy 2-butanone 4-phosphate synthase / GTP cyclohydrolase II: A7318_23925.
2. 2,5-Diamino-6-(5-phospho-D-ribosylamino)pyrimidin-4(3H)-one => 5-Amino-6-(5'-phosphoribosylamino)uracil. 2,5-Diamino-6-(5-phospho-D-ribosylamino)pyrimidin-4(3H)-one + H2O <=> 5-Amino-6-(5'-phosphoribosylamino)uracil + Ammonia (R03459, EC 3.5.4.26). Catalysed by diaminohydroxyphosphoribosylaminopyrimidine deaminase / 5-amino-6-(5-phosphoribosylamino)uracil reductase: A7318_23915.
3. 5-Amino-6-(5'-phosphoribosylamino)uracil => 5-Amino-6-(5'-phospho-D-ribitylamino)uracil. 5-Amino-6-(5'-phospho-D-ribitylamino)uracil + NADP+ <=> 5-Amino-6-(5'-phosphoribosylamino)uracil + NADPH + H+ (R03458, EC 1.1.1.193). Catalysed by diaminohydroxyphosphoribosylaminopyrimidine deaminase / 5-amino-6-(5-phosphoribosylamino)uracil reductase: A7318_23915.
4. 5-Amino-6-(5'-phospho-D-ribitylamino)uracil => 5-Amino-6-(1-D-ribitylamino)uracil. 5-Amino-6-(5'-phospho-D-ribitylamino)uracil + H2O <=> 5-Amino-6-(1-D-ribitylamino)uracil + Orthophosphate (R07280, EC 3.1.3.104). Catalysed by FMN hydrolase / 5-amino-6-(5-phospho-D-ribitylamino)uracil phosphatase: A7318_26405.
5. New starting compound: D-Ribulose 5-phosphate => L-3,4-Dihydroxybutan-2-one 4-phosphate. D-Ribulose 5-phosphate <=> L-3,4-Dihydroxybutan-2-one 4-phosphate + Formate (R07281, EC 4.1.99.12). Catalysed by 3,4-dihydroxy 2-butanone 4-phosphate synthase / GTP cyclohydrolase II: A7318_23925.
6. 5-Amino-6-(1-D-ribitylamino)uracil + L-3,4-Dihydroxybutan-2-one 4-phosphate => 6,7-Dimethyl-8-(D-ribityl)lumazine. 5-Amino-6-(1-D-ribitylamino)uracil + L-3,4-Dihydroxybutan-2-one 4-phosphate <=> 6,7-Dimethyl-8-(D-ribityl)lumazine + 2 H2O + Orthophosphate (R04457, EC 2.5.1.78). Catalysed by 6,7-dimethyl-8-ribityllumazine synthase: A7318_20600, A7318_23930.
7. 6,7-Dimethyl-8-(D-ribityl)lumazine => Riboflavin. 2 6,7-Dimethyl-8-(D-ribityl)lumazine <=> Riboflavin + 5-Amino-6-(1-D-ribitylamino)uracil (R00066, EC 2.5.1.9). Catalysed by riboflavin synthase: A7318_23920.
8. Riboflavin => FMN. ATP + Riboflavin <=> ADP + FMN (R00549, EC 2.7.1.26). Catalysed by riboflavin kinase / FMN adenylyltransferase: A7318_03190.
9. FMN => FAD. ATP + FMN <=> Diphosphate + FAD (R00161, EC 2.7.7.2). Catalysed by riboflavin kinase / FMN adenylyltransferase: A7318_03190.

## Reaction sequence 4
1. Chorismate <=> 4-Hydroxybenzoate. 4-Hydroxybenzoate + Pyruvate <=> Chorismate (R01302, EC 4.1.3.40). Catalysed by chorismate lyase: A7318_26875.
2. 4-Hydroxybenzoate + all-trans-Polyprenyl diphosphate => 4-Hydroxy-3-polyprenylbenzoate. all-trans-Polyprenyl diphosphate + 4-Hydroxybenzoate <=> 4-Hydroxy-3-polyprenylbenzoate + Diphosphate (R05000, EC 2.5.1.39). Catalysed by 4-hydroxybenzoate polyprenyltransferase: A7318_26880.
3. 4-Hydroxy-3-polyprenylbenzoate => 2-Polyprenylphenol. 2-Polyprenylphenol + CO2 <=> 4-Hydroxy-3-polyprenylbenzoate (R04985, EC 4.1.1.98). Catalysed by 4-hydroxy-3-polyprenylbenzoate decarboxylase: A7318_26150; flavin prenyltransferase: A7318_24095.
4. 2-Polyprenylphenol => 2-Polyprenyl-6-hydroxyphenol. 2-Polyprenylphenol + NADPH + H+ + Oxygen <=> 2-Polyprenyl-6-hydroxyphenol + NADP+ + H2O (R08768, EC 1.14.13.240). Catalysed by 2-polyprenylphenol 6-hydroxylase: A7318_26050.
5. 2-Polyprenyl-6-hydroxyphenol => 2-Polyprenyl-6-methoxyphenol. 2-Polyprenyl-6-hydroxyphenol + S-Adenosyl-L-methionine <=> 2-Polyprenyl-6-methoxyphenol + S-Adenosyl-L-homocysteine (R08769, EC 2.1.1.222). Catalysed by 2-polyprenyl-6-hydroxyphenyl methylase / 3-demethylubiquinone-9 3-methyltransferase: A7318_07230.
6. 2-Polyprenyl-6-methoxyphenol => 2-Methoxy-6-all-trans-polyprenyl-1,4-benzoquinol. 2-Polyprenyl-6-methoxyphenol + Oxygen <=> 2-Methoxy-6-all-trans-polyprenyl-1,4-benzoquinol + H2O (R12658, EC 1.14.13.-). Catalysed by 2-octaprenyl-6-methoxyphenol hydroxylase: A7318_26060.
7. 2-Methoxy-6-all-trans-polyprenyl-1,4-benzoquinol => 5-Methoxy-2-methyl-3-(all-trans-polyprenyl)benzene-1,4-diol. S-Adenosyl-L-methionine + 2-Methoxy-6-all-trans-polyprenyl-1,4-benzoquinol <=> S-Adenosyl-L-homocysteine + 5-Methoxy-2-methyl-3-(all-trans-polyprenyl)benzene-1,4-diol (R09737, EC 2.1.1.201). Catalysed by demethylmenaquinone methyltransferase / 2-methoxy-6-polyprenyl-1,4-benzoquinol methylase: A7318_01635.
8. 5-Methoxy-2-methyl-3-(all-trans-polyprenyl)benzene-1,4-diol => 3-Demethylubiquinol. 5-Methoxy-2-methyl-3-(all-trans-polyprenyl)benzene-1,4-diol + Reduced acceptor + Oxygen <=> 3-Demethylubiquinol + Acceptor + H2O (R12067, EC 1.14.99.60). Catalysed by 3-demethoxyubiquinol 3-hydroxylase: A7318_24520.
9. 3-Demethylubiquinol => Ubiquinol. S-Adenosyl-L-methionine + 3-Demethylubiquinol <=> S-Adenosyl-L-homocysteine + Ubiquinol (R12657, EC 2.1.1.64). Catalysed by 2-polyprenyl-6-hydroxyphenyl methylase / 3-demethylubiquinone-9 3-methyltransferase: A7318_07230.

## Reaction sequence 5
1. L-Glutamyl-tRNA(Glu) => (S)-4-Amino-5-oxopentanoate. Reaction R04109 (A7318_02840), as in step 2 of reaction sequence 1.
2. (S)-4-Amino-5-oxopentanoate => 5-Aminolevulinate. Reaction R02272 (A7318_24280), as in step 3 of reaction sequence 1.
3. 5-Aminolevulinate => Porphobilinogen. Reaction R00036 (A7318_09565, A7318_26225), as in step 4 of reaction sequence 1.
4. Porphobilinogen => Hydroxymethylbilane. Reaction R00084 (A7318_26335), as in step 5 of reaction sequence 1.
5. Hydroxymethylbilane => Uroporphyrinogen III. Reaction R03165 (A7318_26330), as in step 6 of reaction sequence 1.
6. Uroporphyrinogen III => Precorrin 2. 2 S-Adenosyl-L-methionine + Uroporphyrinogen III <=> 2 S-Adenosyl-L-homocysteine + Precorrin 2 (R03194, EC 2.1.1.107). Catalysed by uroporphyrin-III C-methyltransferase / precorrin-2 dehydrogenase / sirohydrochlorin ferrochelatase: A7318_15585; uroporphyrin-III C-methyltransferase: A7318_19760; uroporphyrin-III C-methyltransferase: A7318_26325.
7. Precorrin 2 => Sirohydrochlorin. Precorrin 2 + NAD+ <=> Sirohydrochlorin + NADH + H+ (R03947, EC 1.3.1.76). Catalysed by uroporphyrin-III C-methyltransferase / precorrin-2 dehydrogenase / sirohydrochlorin ferrochelatase: A7318_15585.
8. Sirohydrochlorin => Siroheme. Siroheme + 2 H+ <=> Fe2+ + Sirohydrochlorin (R02864, EC 4.99.1.4). Catalysed by uroporphyrin-III C-methyltransferase / precorrin-2 dehydrogenase / sirohydrochlorin ferrochelatase: A7318_15585.

## Reaction sequence 6 (genes listed for only part of it)
1. GTP => Formamidopyrimidine nucleoside triphosphate. GTP + H2O <=> Formamidopyrimidine nucleoside triphosphate (R00428, EC 3.5.4.16). Catalysed by GTP cyclohydrolase IA: A7318_10345, A7318_18480, A7318_21550; GTP cyclohydrolase IB: A7318_27130.
2. Formamidopyrimidine nucleoside triphosphate => 2,5-Diaminopyrimidine nucleoside triphosphate. Formamidopyrimidine nucleoside triphosphate + H2O <=> 2,5-Diaminopyrimidine nucleoside triphosphate + Formate (R05046, EC 3.5.4.16). Catalysed by GTP cyclohydrolase IA: A7318_10345, A7318_18480, A7318_21550; GTP cyclohydrolase IB: A7318_27130.
3. 2,5-Diaminopyrimidine nucleoside triphosphate <=> 2,5-Diamino-6-(5'-triphosphoryl-3',4'-trihydroxy-2'-oxopentyl)-amino-4-oxopyrimidine (R05048, EC 3.5.4.16). Catalysed by GTP cyclohydrolase IA: A7318_10345, A7318_18480, A7318_21550; GTP cyclohydrolase IB: A7318_27130.
4. 2,5-Diamino-6-(5'-triphosphoryl-3',4'-trihydroxy-2'-oxopentyl)-amino-4-oxopyrimidine => 7,8-Dihydroneopterin 3'-triphosphate. 7,8-Dihydroneopterin 3'-triphosphate + H2O <=> 2,5-Diamino-6-(5'-triphosphoryl-3',4'-trihydroxy-2'-oxopentyl)-amino-4-oxopyrimidine (R04639, EC 3.5.4.16). Catalysed by GTP cyclohydrolase IA: A7318_10345, A7318_18480, A7318_21550; GTP cyclohydrolase IB: A7318_27130.
5. 7,8-Dihydroneopterin 3'-triphosphate => Dihydroneopterin phosphate. Reaction R04638. No gene is listed for this step.
6. Dihydroneopterin phosphate => 7,8-Dihydroneopterin. Reaction R04621. No gene is listed for this step.
  Alternative to steps 5-6: 7,8-Dihydroneopterin 3'-triphosphate => 7,8-Dihydroneopterin. 7,8-Dihydroneopterin 3'-triphosphate + 3 H2O <=> 7,8-Dihydroneopterin + 3 Orthophosphate (R04620, EC 3.1.3.1). Catalysed by alkaline phosphatase D: A7318_03415, A7318_08315.
7. 7,8-Dihydroneopterin => 6-(Hydroxymethyl)-7,8-dihydropterin. 7,8-Dihydroneopterin <=> Glycolaldehyde + 6-(Hydroxymethyl)-7,8-dihydropterin (R03504, EC 4.1.2.25). Catalysed by 7,8-dihydroneopterin aldolase/epimerase/oxygenase: A7318_24685.
8. 6-(Hydroxymethyl)-7,8-dihydropterin => 6-Hydroxymethyl-7,8-dihydropterin diphosphate. ATP + 6-(Hydroxymethyl)-7,8-dihydropterin <=> AMP + 6-Hydroxymethyl-7,8-dihydropterin diphosphate (R03503, EC 2.7.6.3). Catalysed by 2-amino-4-hydroxy-6-hydroxymethyldihydropteridine diphosphokinase: A7318_22950, A7318_24680.
9. From the product of step 7: 6-(Hydroxymethyl)-7,8-dihydropterin => Dihydropteroate. 6-(Hydroxymethyl)-7,8-dihydropterin + 4-Aminobenzoate <=> Dihydropteroate + H2O (R03066, EC 2.5.1.15). Catalysed by dihydropteroate synthase: A7318_23050.
10. From the product of step 8: 6-Hydroxymethyl-7,8-dihydropterin diphosphate => Dihydropteroate. 6-Hydroxymethyl-7,8-dihydropterin diphosphate + 4-Aminobenzoate <=> Diphosphate + Dihydropteroate (R03067, EC 2.5.1.15). Catalysed by dihydropteroate synthase: A7318_23050.
11. Dihydropteroate => Dihydrofolate. ATP + Dihydropteroate + L-Glutamate <=> ADP + Orthophosphate + Dihydrofolate (R02237, EC 6.3.2.12, 6.3.2.17). Catalysed by dihydrofolate synthase / folylpolyglutamate synthase: A7318_17725.
12. Dihydrofolate <=> Tetrahydrofolate. Tetrahydrofolate + NAD+ <=> Dihydrofolate + NADH + H+ (R00936, EC 1.5.1.3). Catalysed by dihydrofolate reductase: A7318_25700. Alternatively: Tetrahydrofolate + NADP+ <=> Dihydrofolate + NADPH + H+ (R00939, EC 1.5.1.3). Catalysed by dihydrofolate reductase: A7318_25700.

## Reaction sequence 7
1. D-Erythrose 4-phosphate <=> 4-Phospho-D-erythronate. D-Erythrose 4-phosphate + NAD+ + H2O <=> 4-Phospho-D-erythronate + NADH + H+ (R01825, EC 1.2.1.72). Catalysed by D-erythrose 4-phosphate dehydrogenase: A7318_25225.
2. 4-Phospho-D-erythronate <=> 2-Oxo-3-hydroxy-4-phosphobutanoate. 4-Phospho-D-erythronate + NAD+ <=> 2-Oxo-3-hydroxy-4-phosphobutanoate + NADH + H+ (R04210, EC 1.1.1.290). Catalysed by erythronate-4-phosphate dehydrogenase: A7318_06890.
3. 2-Oxo-3-hydroxy-4-phosphobutanoate <=> O-Phospho-4-hydroxy-L-threonine. O-Phospho-4-hydroxy-L-threonine + 2-Oxoglutarate <=> 2-Oxo-3-hydroxy-4-phosphobutanoate + L-Glutamate (R05085, EC 2.6.1.52). Catalysed by phosphoserine aminotransferase: A7318_07250.
4. O-Phospho-4-hydroxy-L-threonine => 2-Amino-3-oxo-4-phosphonooxybutyrate. O-Phospho-4-hydroxy-L-threonine + NAD+ <=> 2-Amino-3-oxo-4-phosphonooxybutyrate + NADH + H+ (R05681, EC 1.1.1.262). Catalysed by 4-hydroxythreonine-4-phosphate dehydrogenase: A7318_24635.
5. 2-Amino-3-oxo-4-phosphonooxybutyrate => 3-Amino-2-oxopropyl phosphate. 2-Amino-3-oxo-4-phosphonooxybutyrate <=> 3-Amino-2-oxopropyl phosphate + CO2 (R07406, EC 1.1.1.262). Catalysed by 4-hydroxythreonine-4-phosphate dehydrogenase: A7318_24635.
6. 3-Amino-2-oxopropyl phosphate => Pyridoxine phosphate. 3-Amino-2-oxopropyl phosphate + 1-Deoxy-D-xylulose 5-phosphate <=> Pyridoxine phosphate + Orthophosphate + 2 H2O (R05838, EC 2.6.99.2). Catalysed by pyridoxine 5-phosphate synthase: A7318_04645.
7. Pyridoxine phosphate => Pyridoxal phosphate. Pyridoxine phosphate + Oxygen <=> Hydrogen peroxide + Pyridoxal phosphate (R00278, EC 1.4.3.5). Catalysed by pyridoxamine 5'-phosphate oxidase: A7318_05855.

## Reaction sequence 8
1. UMP <=> UDP. ATP + UMP <=> ADP + UDP (R00158, EC 2.7.4.22). Catalysed by uridylate kinase: A7318_05585.
2. UDP <=> UTP. ATP + UDP <=> ADP + UTP (R00156, EC 2.7.4.6). Catalysed by nucleoside-diphosphate kinase: A7318_22005.
3. UTP => CTP. ATP + UTP + Ammonia <=> ADP + Orthophosphate + CTP (R00571, EC 6.3.4.2). Catalysed by CTP synthase: A7318_05665. Alternatively: ATP + UTP + L-Glutamine + H2O <=> ADP + Orthophosphate + CTP + L-Glutamate (R00573, EC 6.3.4.2). Catalysed by CTP synthase: A7318_05665.
4. CTP <=> CDP. ATP + CDP <=> ADP + CTP (R00570, EC 2.7.4.6). Catalysed by nucleoside-diphosphate kinase: A7318_22005.

## Reaction sequence 9
1. L-Aspartate => Iminoaspartate. L-Aspartate + Oxygen <=> Iminoaspartate + Hydrogen peroxide (R00481, EC 1.4.3.16). Catalysed by L-aspartate oxidase: A7318_06430.
2. Iminoaspartate => Quinolinate. Quinolinate + 2 H2O + Orthophosphate <=> Iminoaspartate + Glycerone phosphate (R04292, EC 2.5.1.72). Catalysed by quinolinate synthase: A7318_22755.
3. Quinolinate => Nicotinate D-ribonucleotide. Nicotinate D-ribonucleotide + Diphosphate + CO2 <=> Quinolinate + 5-Phospho-alpha-D-ribose 1-diphosphate (R03348, EC 2.4.2.19). Catalysed by nicotinate-nucleotide pyrophosphorylase (carboxylating): A7318_03360.
4. Nicotinate D-ribonucleotide => Deamino-NAD+. ATP + Nicotinate D-ribonucleotide <=> Diphosphate + Deamino-NAD+ (R03005, EC 2.7.7.18). Catalysed by nicotinate-nucleotide adenylyltransferase: A7318_24150.
5. Deamino-NAD+ => NAD+. ATP + Deamino-NAD+ + Ammonia <=> AMP + Diphosphate + NAD+ (R00189, EC 6.3.1.5). Catalysed by NAD+ synthase: A7318_02310.

## Reaction sequence 10
1. Pantothenate => D-4'-Phosphopantothenate. ATP + Pantothenate <=> ADP + D-4'-Phosphopantothenate (R03018, EC 2.7.1.33). Catalysed by type III pantothenate kinase: A7318_23445.
2. D-4'-Phosphopantothenate => (R)-4'-Phosphopantothenoyl-L-cysteine. CTP + D-4'-Phosphopantothenate + L-Cysteine <=> CMP + Diphosphate + (R)-4'-Phosphopantothenoyl-L-cysteine (R04231, EC 6.3.2.5). Catalysed by phosphopantothenoylcysteine decarboxylase / phosphopantothenate---cysteine ligase: A7318_26605.
3. (R)-4'-Phosphopantothenoyl-L-cysteine => Pantetheine 4'-phosphate. (R)-4'-Phosphopantothenoyl-L-cysteine <=> Pantetheine 4'-phosphate + CO2 (R03269, EC 4.1.1.36). Catalysed by phosphopantothenoylcysteine decarboxylase / phosphopantothenate---cysteine ligase: A7318_26605.
4. Pantetheine 4'-phosphate => Dephospho-CoA. ATP + Pantetheine 4'-phosphate <=> Diphosphate + Dephospho-CoA (R03035, EC 2.7.7.3). Catalysed by pantetheine-phosphate adenylyltransferase: A7318_25655.
5. Dephospho-CoA => CoA. ATP + Dephospho-CoA <=> ADP + CoA (R00130, EC 2.7.1.24). Catalysed by dephospho-CoA kinase: A7318_03325.

## Reaction sequence 11
1. Pimeloyl-[acyl-carrier protein] => 8-Amino-7-oxononanoate. Pimeloyl-[acyl-carrier protein] + L-Alanine <=> 8-Amino-7-oxononanoate + Acyl-carrier protein + CO2 (R10124, EC 2.3.1.47). Catalysed by 8-amino-7-oxononanoate synthase: A7318_24825.
2. New starting compound: Pimeloyl-CoA => 8-Amino-7-oxononanoate. Pimeloyl-CoA + L-Alanine <=> 8-Amino-7-oxononanoate + CoA + CO2 (R03210, EC 2.3.1.47). Catalysed by 8-amino-7-oxononanoate synthase: A7318_24825.
3. 8-Amino-7-oxononanoate => 7,8-Diaminononanoate. S-Adenosyl-L-methionine + 8-Amino-7-oxononanoate <=> S-Adenosyl-4-methylthio-2-oxobutanoate + 7,8-Diaminononanoate (R03231, EC 2.6.1.62). Catalysed by adenosylmethionine---8-amino-7-oxononanoate aminotransferase: A7318_25330.
4. 7,8-Diaminononanoate => Dethiobiotin. ATP + 7,8-Diaminononanoate + CO2 <=> ADP + Orthophosphate + Dethiobiotin (R03182, EC 6.3.3.3). Catalysed by dethiobiotin synthetase: A7318_24810.
5. Dethiobiotin => Biotin. Dethiobiotin + Sulfur donor + 2 S-Adenosyl-L-methionine + 2 e- + 2 H+ <=> Biotin + 2 L-Methionine + 2 5'-Deoxyadenosine (R01078, EC 2.8.1.6). Catalysed by biotin synthase: A7318_24830.

## Reaction sequence 12
1. GTP => (8S)-3',8-Cyclo-7,8-dihydroguanosine 5'-triphosphate. GTP + S-Adenosyl-L-methionine + Reduced acceptor <=> (8S)-3',8-Cyclo-7,8-dihydroguanosine 5'-triphosphate + 5'-Deoxyadenosine + L-Methionine + Acceptor (R09394, EC 4.1.99.22). Catalysed by GTP 3',8-cyclase: A7318_20335.
2. (8S)-3',8-Cyclo-7,8-dihydroguanosine 5'-triphosphate => Precursor Z. (8S)-3',8-Cyclo-7,8-dihydroguanosine 5'-triphosphate + H2O <=> Precursor Z + Diphosphate (R11372, EC 4.6.1.17). Catalysed by cyclic pyranopterin monophosphate synthase: A7318_04310.
3. Precursor Z => Molybdopterin. Precursor Z + 2 Thiocarboxy-[sulfur-carrier protein] <=> Molybdopterin + 2 Sulfur-carrier protein (R09395, EC 2.8.1.12). Catalysed by molybdopterin synthase catalytic subunit: A7318_04320.
4. Molybdopterin => Adenylated molybdopterin. ATP + Molybdopterin <=> Diphosphate + Adenylated molybdopterin (R09726, EC 2.7.7.75). Catalysed by molybdopterin adenylyltransferase: A7318_07790.
5. Adenylated molybdopterin => Molybdoenzyme molybdenum cofactor. Adenylated molybdopterin + Molybdate <=> Molybdoenzyme molybdenum cofactor + AMP + H2O (R09735, EC 2.10.1.1). Catalysed by molybdopterin molybdotransferase: A7318_07795.

## Reaction sequence 13
1. IMP => N6-(1,2-Dicarboxyethyl)-AMP. GTP + IMP + L-Aspartate <=> GDP + Orthophosphate + N6-(1,2-Dicarboxyethyl)-AMP (R01135, EC 6.3.4.4). Catalysed by adenylosuccinate synthase: A7318_02420.
2. N6-(1,2-Dicarboxyethyl)-AMP => AMP. N6-(1,2-Dicarboxyethyl)-AMP <=> Fumarate + AMP (R01083, EC 4.3.2.2). Catalysed by adenylosuccinate lyase: A7318_15495.
3. AMP => ADP. ATP + AMP <=> 2 ADP (R00127, EC 2.7.4.3). Catalysed by adenylate kinase: A7318_05430.
4. ADP => ATP. ATP + NDP <=> ADP + Nucleoside triphosphate (R00331, EC 2.7.4.6). Catalysed by nucleoside-diphosphate kinase: A7318_22005.

## Reaction sequence 14
1. Octanoyl-[acp] => [Lipoyl-carrier protein E2]-N6-octanoyl-L-lysine. Octanoyl-[acp] + Lipoyl-carrier protein E2 <=> [Lipoyl-carrier protein E2]-N6-octanoyl-L-lysine + Acyl-carrier protein (R12427, EC 2.3.1.181). Catalysed by lipoyl(octanoyl) transferase: A7318_24195.
2. [Lipoyl-carrier protein E2]-N6-octanoyl-L-lysine => Enzyme N6-(dihydrolipoyl)lysine. [Lipoyl-carrier protein E2]-N6-octanoyl-L-lysine + [Fe-S] cluster scaffold protein carrying a [4Fe-4S]2+ cluster + 2 S-Adenosyl-L-methionine + 2 Reduced [2Fe-2S] ferredoxin + 8 H+ <=> Enzyme N6-(dihydrolipoyl)lysine + [Fe-S] cluster scaffold protein + 2 Hydrogen sulfide + 4 Fe2+ + 2 L-Methionine + 2 5'-Deoxyadenosine + 2 Oxidized [2Fe-2S] ferredoxin (R12423, EC 2.8.1.8). Catalysed by lipoyl synthase: A7318_24200.
3. From the substrate of step 1: Octanoyl-[acp] => [Glycine cleavage system H]-N6-octanoyl-L-lysine. Octanoyl-[acp] + Glycine cleavage system H <=> [Glycine cleavage system H]-N6-octanoyl-L-lysine + Acyl-carrier protein (R12428, EC 2.3.1.181). Catalysed by lipoyl(octanoyl) transferase: A7318_24195.

Name of this pathway: Biosynthesis of cofactors - Pseudomonas lurida
KEGG pathway pfx01240
Class: Pathway map
